One subsystem of AGORA2 Staphylococcus epidermidis RP62A, a genome-scale metabolic model of Staphylococcus epidermidis RP62A, version 2.01: 25 reactions and 12 genes.

reaction | equation | compartment | EC | gene rule | PMID
Chorismate pyruvate lyase | chorismate → 4-hydroxybenzoate + Pyruvate | cytosol | 4.1.3.40 | - | -
Hydroxybenzoate octaprenyltransferase | 4-hydroxybenzoate + all-trans-Octaprenyl diphosphate → 3-Octaprenyl-4-hydroxybenzoate + Diphosphate | cytosol | 2.5.1.39 | - | -
Octaprenyl-hydroxybenzoate decarboxylase | 3-Octaprenyl-4-hydroxybenzoate + proton → 2-Octaprenylphenol + Carbon dioxide | cytosol | 4.1.1.- | - | -
2-Octaprenylphenol hydroxylase (anaerobic) | 2-Octaprenylphenol + 2 ATP + 3 Water + Nicotinamide adenine dinucleotide → 2-Octaprenyl-6-hydroxyphenol + 2 ADP + 3 proton + Nicotinamide adenine dinucleotide - reduced + 2 hydrogenphosphate | cytosol | - | - | -
2-octaprenyl-6-hydroxyphenol methylase | 2-Octaprenyl-6-hydroxyphenol + S-Adenosyl-L-methionine → 2-Octaprenyl-6-methoxyphenol + S-Adenosyl-L-homocysteine + proton | cytosol | 2.1.1.222, 2.1.1.64 | - | -
2-octaprenyl-6-methoxyphenol hydroxylase (anaerobic) | 2-Octaprenyl-6-methoxyphenol + 2 ATP + 3 Water + Nicotinamide adenine dinucleotide → 2-Octaprenyl-6-methoxy-1,4-benzoquinol + 2 ADP + 3 proton + Nicotinamide adenine dinucleotide - reduced + 2 hydrogenphosphate | cytosol | 1.14.13.- | - | -
2-Octaprenyl-6-methoxy-benzoquinol methylase | 2-Octaprenyl-6-methoxy-1,4-benzoquinol + S-Adenosyl-L-methionine → 2-Octaprenyl-3-methyl-6-methoxy- 1,4-benzoquinol + S-Adenosyl-L-homocysteine + proton | cytosol | 2.1.1.201 | - | -
2-Octaprenyl-3-methyl-6-methoxy-1,4-benzoquinol hydroxylase (anaerobic) | 2-Octaprenyl-3-methyl-6-methoxy- 1,4-benzoquinol + 2 ATP + 3 Water + Nicotinamide adenine dinucleotide → 2-Octaprenyl-3-methyl-5-hydroxy-6-methoxy-1,4-benzoquinol + 2 ADP + 3 proton + Nicotinamide adenine dinucleotide - reduced + 2 hydrogenphosphate | cytosol | 1.14.13.- | - | -
3-Dimethylubiquinonol 3-methyltransferase | 2-Octaprenyl-3-methyl-5-hydroxy-6-methoxy-1,4-benzoquinol + S-Adenosyl-L-methionine → S-Adenosyl-L-homocysteine + proton + Ubiquinol-8 | cytosol | 2.1.1.64 | - | -
S-adenosylmethione,2-demthylmenaquinone methyltransferase (menaquinone 7) | S-Adenosyl-L-homocysteine + Menaquinol 7 + Nicotinamide adenine dinucleotide phosphate → 2-Demethylmenaquinone 7 + S-Adenosyl-L-methionine + Nicotinamide adenine dinucleotide phosphate - reduced | cytosol | - | - | -
1,4-dihydroxy-2-naphthoate polyprenyltransferase | 2-Demethylmenaquinone 7 + Carbon dioxide + Nicotinamide adenine dinucleotide - reduced + Diphosphate → 1,4-Dihydroxy-2-naphthoate + all-trans-Heptaprenyl diphosphate + Nicotinamide adenine dinucleotide | cytosol | 2.5.1.74 | - | -
1,4-dihydroxy-2-naphthoate octaprenyltransferase (EC 2.5.1.74) | 1,4-Dihydroxy-2-naphthoate + Phytyl diphosphate ⇌ Carbon dioxide + Demethylphylloquinone + proton + Diphosphate | cytosol | 2.5.1.74 | EQW00_RS08930 | -
1,4-dihydroxy-2-naphthoate octaprenyltransferase | 1,4-Dihydroxy-2-naphthoate + all-trans-Octaprenyl diphosphate → 2-Demethylmenaquinone 8 + Carbon dioxide + proton + Diphosphate | cytosol | - | 176279.9.609.peg | -
S-adenosylmethione:2-demthylmenaquinone methyltransferase (menaquinone 8) | 2-Demethylmenaquinone 8 + S-Adenosyl-L-methionine ⇌ S-Adenosyl-L-homocysteine + proton + Menaquinone 8 | cytosol | - | 176279.9.1013.peg | -
1,4-dihydroxy-2-naphthoate octaprenyltransferase | 1,4-Dihydroxy-2-naphthoate + proton + all-trans-Octaprenyl diphosphate → 2-Demethylmenaquinol 8 + Carbon dioxide + Diphosphate | cytosol | 2.5.1.74 | EQW00_RS08930 | -
S-adenosylmethione:2-demthylmenaquinole methyltransferase (menaquinone 8) | 2-Demethylmenaquinol 8 + S-Adenosyl-L-methionine → S-Adenosyl-L-homocysteine + proton + Menaquinol 8 | cytosol | 2.1.1.163 | - | -
2 succinyl 6 hydroxy 2 4 cyclohexadiene 1 carboxylate synthase | 2-Oxoglutarate + proton + Isochorismate ⇌ 2-Succinyl-6-hydroxy-2,4-cyclohexadiene-1-carboxylate + Carbon dioxide + Pyruvate | cytosol | 4.2.99.20, 2.2.1.9 | - | -
O-succinylbenzoate-CoA synthase | 2-Succinyl-6-hydroxy-2,4-cyclohexadiene-1-carboxylate → Water + o-Succinylbenzoate | cytosol | 4.2.1.- | 176279.9.1324.peg | -
o-succinylbenzoate-CoA ligase | ATP + Coenzyme A + o-Succinylbenzoate → AMP + Diphosphate + O-Succinylbenzoyl-CoA | cytosol | 6.2.1.26 | 176279.9.1325.peg | -
1,4-dihydroxy-2-naphthoyl-CoA synthase | proton + O-Succinylbenzoyl-CoA → 1,4-Dihydroxy-2-naphthoyl-CoA + Water | cytosol | - | SERP_RS03225 | -
1,4-dihydroxy-2-naphthoyl-CoA hydrolase | 1,4-Dihydroxy-2-naphthoyl-CoA + Water → Coenzyme A + 1,4-Dihydroxy-2-naphthoate + proton | cytosol | - | 176279.9.508.peg | -
naphthoate synthase | O-Succinylbenzoyl-CoA → Coenzyme A + 1,4-Dihydroxy-2-naphthoate | cytosol | 4.1.3.36 | 176279.9.613.peg | -
isochorismate synthase | chorismate ⇌ Isochorismate | cytosol | 5.4.99.6 | 176279.9.610.peg | -
2-succinyl-5-enolpyruvyl-6-hydroxy-3-cyclohexene-1-carboxylic-acid synthase | 2-Oxoglutarate + proton + Isochorismate → 2-Succinyl-5-enolpyruvyl-6-hydroxy-3-cyclohexene-1-carboxylate + Carbon dioxide | cytosol | 2.2.1.9 | 176279.9.611.peg | -
2-succinyl-6-hydroxy-2,4-cyclohexadiene-1-carboxylate synthase | 2-Succinyl-5-enolpyruvyl-6-hydroxy-3-cyclohexene-1-carboxylate → 2-Succinyl-6-hydroxy-2,4-cyclohexadiene-1-carboxylate + Pyruvate | cytosol | 4.2.99.20 | 176279.9.612.peg or 176279.9.879.peg | -

Genes: 176279.9.1013.peg, EQW00_RS08930, 176279.9.609.peg, SERP_RS03225, 176279.9.610.peg, 176279.9.508.peg, 176279.9.613.peg, 176279.9.611.peg, 176279.9.612.peg, 176279.9.879.peg, 176279.9.1325.peg, 176279.9.1324.peg

Subsystem: Ubiquinone and other terpenoid-quinone biosynthesis